Cardiolipin Biosynthesis CL(14:0/15:0/15:0/22:0) (SMP0096430, PW097453)

Organism: Drosophila melanogaster
Category: Metabolic

Reactions
1. NADH + Dihydroxyacetone phosphate + Hydrogen Ion => NAD + Glycerol 3-phosphate; catalysed by Glycerol-3-phosphate dehydrogenase [NAD(+)], cytoplasmic (Gpdh)
2. Tetradecanoyl-CoA + Glycerol 3-phosphate => Coenzyme A + LPA(14:0/0:0); catalysed by BcDNA.GH07066 (mino)
3. Pentadecanoyl-CoA + LPA(14:0/0:0) => Coenzyme A + PA(14:0/15:0); catalysed by 1-acyl-sn-glycerol-3-phosphate acyltransferase (Agpat1)
4. Transport: PA(14:0/15:0) [Mitochondrial Outer Membrane] => PA(14:0/15:0) [Mitochondrial Inner Membrane]
5. Cytidine triphosphate + PA(14:0/15:0) => CDP-DG(14:0/15:0) + Pyrophosphate; catalysed by Phosphatidate cytidylyltransferase (CdsA-RA); EC 2.7.7.41
6. CDP-DG(14:0/15:0) + Glycerol 3-phosphate => Cytidine monophosphate + PGP(14:0/15:0); catalysed by CDP-diacylglycerol--glycerol-3-phosphate 3-phosphatidyltransferase (PL D); EC 2.7.8.5
7. Water + PGP(14:0/15:0) => PG(14:0/15:0) + Phosphate; catalysed by Phosphatidylglycerophosphatase and protein-tyrosine phosphatase 1 (PTPMT1)
8. PG(14:0/15:0) + CDP-DG(15:0/22:0) => Cytidine monophosphate + CL(14:0/15:0/15:0/22:0); catalysed by Probable cardiolipin synthase (CMP-forming) (CLS)

Linked pathways
Glycolysis via Dihydroxyacetone phosphate

Proteins
Phosphatidate cytidylyltransferase (CdsA-RA, B6IDT4); BcDNA.GH07066 (mino, Q9Y137); 1-acyl-sn-glycerol-3-phosphate acyltransferase (Agpat1, Q9VYJ4); Glycerol-3-phosphate dehydrogenase [NAD(+)], cytoplasmic (Gpdh, Q9VML0); CDP-diacylglycerol--glycerol-3-phosphate 3-phosphatidyltransferase (PL D, Q9VE36); Phosphatidylglycerophosphatase and protein-tyrosine phosphatase 1 (PTPMT1, Q9VCI6); Probable cardiolipin synthase (CMP-forming) (CLS, Q9VBN4)

Metabolites
CDP-DG(14:0/15:0); CDP-DG(15:0/22:0); CL(14:0/15:0/15:0/22:0); Coenzyme A; Cytidine monophosphate; Cytidine triphosphate; Dihydroxyacetone phosphate; Glycerol 3-phosphate; Hydrogen Ion; LPA(14:0/0:0); NAD; NADH; PA(14:0/15:0); PG(14:0/15:0); PGP(14:0/15:0); Pentadecanoyl-CoA; Phosphate; Pyrophosphate; Tetradecanoyl-CoA; Water

Summary
Cardiolipin (CL) is an important component of the inner mitochondrial membrane where it constitutes about 20% of the total lipid composition. It is essential for the optimal function of numerous enzymes that are involved in mitochondrial energy metabolism (Wikipedia). Cardiolipin biosynthesis occurs mainly in the mitochondria, but there also exists an alternative synthesis route for CDP-diacylglycerol that takes place in the endoplasmic reticulum. This second route may supplement this pathway. All membrane-localized enzymes are coloured dark green in the image. First, dihydroxyacetone phosphate (or glycerone phosphate) from glycolysis is used by the cytosolic enzyme glycerol-3-phosphate dehydrogenase [NAD(+)] to synthesize sn-glycerol 3-phosphate. Second, the mitochondrial outer membrane enzyme glycerol-3-phosphate acyltransferase esterifies an acyl-group to the sn-1 position of sn-glycerol 3-phosphate to form 1-acyl-sn-glycerol 3-phosphate (lysophosphatidic acid or LPA). Third, the enzyme 1-acyl-sn-glycerol-3-phosphate acyltransferase converts LPA into phosphatidic acid (PA or 1,2-diacyl-sn-glycerol 3-phosphate) by esterifying an acyl-group to the sn-2 position of the glycerol backbone. PA is then transferred to the inner mitochondrial membrane to continue cardiolipin synthesis. Fourth, magnesium-dependent phosphatidate cytidylyltransferase catalyzes the conversion of PA into CDP-diacylglycerol. Fifth, CDP-diacylglycerol--glycerol-3-phosphate 3-phosphatidyltransferase synthesizes phosphatidylglycerophosphate (PGP). Sixth, phosphatidylglycerophosphatase and protein-tyrosine phosphatase dephosphorylates PGP to form phosphatidylglycerol (PG). Last, cardiolipin synthase catalyzes the synthesis of cardiolipin by transferring a phosphatidyl group from a second CDP-diacylglycerol to PG. It requires a divalent metal cation cofactor.